One subsystem of AGORA 1.03 Anaerostipes hadrus DSM 3319, a genome-scale metabolic model of Anaerostipes hadrus DSM 3319: 49 reactions and 29 genes.

1. Adenylate Kinase, EC 2.7.4.3
   AMP + ATP ⇌ 2 ADP  (cytosol)
   Genes: 649757.3.peg.1389

2. Adentylate Kinase (GTP), EC 2.7.4.10, 2.7.4.4
   AMP + GTP ⇌ ADP + GDP  (cytosol)
   Genes: 649757.3.peg.1389

3. ADPribose Diphosphatase, EC 3.6.1.13
   ADPribose + H2O → AMP + 2 H+ + alpha-D-Ribose 5-phosphate  (cytosol)
   Genes: g.32259.CDS.2396 or g.32259.CDS.2062

4. Adenylosuccinate Synthase, EC 6.3.4.4
   L-aspartate(1-) + GTP + IMP → N6-(1,2-Dicarboxyethyl)-AMP + GDP + 2 H+ + phosphate  (cytosol)
   Genes: 649757.3.peg.2401

5. 3, 5-Bisphosphate Nucleotidase, EC 3.1.3.7, 3.1.3.97
   H2O + adenosine 3,5-bismonophosphate(4-) → AMP + phosphate  (cytosol)

6. ATPcytidine 5-Phosphotransferase, EC 2.7.1.213, 2.7.1.48
   ATP + Cytidine → ADP + CMP + H+  (cytosol)
   Genes: g.32259.CDS.670

7. cytidine kinase (GTP), EC 2.7.1.213, 2.7.1.48
   Cytidine + GTP → CMP + GDP + H+  (cytosol)
   Genes: g.32259.CDS.670

8. Cytidylate Kinase (CMP), EC 2.7.4.14, 2.7.4.25
   ATP + CMP ⇌ ADP + CDP  (cytosol)
   Genes: g.32259.CDS.1055 or g.32259.CDS.556 or g.32259.CDS.1014 or g.32259.CDS.1155 or g.32259.CDS.910 or g.32259.CDS.151

9. adenylate kinase (CTP)
   AMP + CTP ⇌ ADP + CDP  (cytosol)
   Genes: 649757.3.peg.1389

10. Nucleoside-Diphosphate Kinase (ATP:CDP), EC 2.7.4.6
   ATP + CDP ⇌ ADP + CTP  (cytosol)

11. ribonucleoside-triphosphate reductase (CTP), EC 1.17.4.2
   CTP + Reduced thioredoxin → dCTP + H2O + Oxidized thioredoxin  (cytosol)
   Genes: g.32259.CDS.2614 or g.32259.CDS.1748

12. adenylate kinase (dCTP)
   AMP + dCTP ⇌ ADP + dCDP  (cytosol)
   Genes: 649757.3.peg.1389

13. Cytidylate Kinase (dCMP), EC 2.7.4.13, 2.7.4.14, 2.7.4.25
   ATP + dCMP ⇌ ADP + dCDP  (cytosol)
   Genes: g.32259.CDS.1055 or g.32259.CDS.556 or g.32259.CDS.1014 or g.32259.CDS.1155 or g.32259.CDS.910 or g.32259.CDS.151

14. Nucleoside-Diphosphate Kinase (ATP:dCDP), EC 2.7.4.6
   ATP + dCDP ⇌ ADP + dCTP  (cytosol)

15. Deoxyguanylate Kinase (dGMP:ATP), EC 2.7.4.12, 2.7.4.13, 2.7.4.8
   ATP + dGMP ⇌ ADP + dGDP  (cytosol)
   Genes: g.32259.CDS.703

16. adenylate kinase (dGTP)
   AMP + dGTP ⇌ ADP + dGDP  (cytosol)
   Genes: 649757.3.peg.1389

17. Nucleoside-Diphosphate Kinase (ATP:dGDP), EC 2.7.4.6
   ATP + dGDP ⇌ ADP + dGTP  (cytosol)

18. Nucleoside triphosphate tripolyhydrolase, EC 3.1.5.1
   dGTP + H2O → Deoxyguanosine + triphosphate(5-)  (cytosol)
   Genes: g.32259.CDS.181

19. adenylate kinase (Inorganic triphosphate), EC 2.7.4.3
   AMP + triphosphate(5-) ⇌ ADP + Diphosphate  (cytosol)
   Genes: g.32259.CDS.1870

20. Deoxyuridine Phosphorylase, EC 2.4.2.1, 2.4.2.2, 2.4.2.3
   Deoxyuridine + phosphate ⇌ 2-Deoxy-D-ribose 1-phosphate + uracil  (cytosol)
   Genes: g.32259.CDS.2621 or (g.32259.CDS.1668 or g.32259.CDS.1947)

21. IMP Dehydrogenase, EC 1.1.1.205
   H2O + IMP + NAD+ → H+ + NADH + Xanthosine 5-phosphate  (cytosol)
   Genes: 649757.3.peg.2263 or 649757.3.peg.474

22. GMP Synthase, EC 6.3.5.2
   ATP + L-glutamine + H2O + Xanthosine 5-phosphate → AMP + L-glutamate(1-) + GMP + 2 H+ + Diphosphate  (cytosol)
   Genes: 649757.3.peg.1871

23. Guanylate Kinase (GMP:ATP), EC 2.7.4.8
   ATP + GMP ⇌ ADP + GDP  (cytosol)
   Genes: g.32259.CDS.703

24. guanylate kinase (GMPdATP), EC 2.7.4.8
   dATP + GMP ⇌ dADP + GDP  (cytosol)
   Genes: g.32259.CDS.703

25. adenylate kinase (dATP)
   AMP + dATP ⇌ ADP + dADP  (cytosol)
   Genes: 649757.3.peg.1389

26. Nucleoside-Diphosphate Kinase (ATP:dADP), EC 2.7.4.6
   ATP + dADP ⇌ ADP + dATP  (cytosol)

27. ATP:AMP Phosphotransferase Ec:2.7.4.11
   ATP + dAMP(2-) ⇌ ADP + dADP  (cytosol)
   Genes: g.32259.CDS.1870

28. Nucleoside-Diphosphate Kinase (ATP:GDP), EC 2.7.4.6
   ATP + GDP ⇌ ADP + GTP  (cytosol)

29. Nucleoside-Diphosphate Kinase (ATP:UDP), EC 2.7.4.6
   ATP + UDP ⇌ ADP + UTP  (cytosol)

30. CTP Synthase (NH3), EC 6.3.4.2
   ATP + Ammonium + UTP → ADP + CTP + 2 H+ + phosphate  (cytosol)
   Genes: g.32259.CDS.2703

31. UTPcytidine 5-phosphotransferase
   Cytidine + UTP → CMP + H+ + UDP  (cytosol)
   Genes: g.32259.CDS.670

32. ribonucleoside-triphosphate reductase (UTP), EC 1.17.4.2
   Reduced thioredoxin + UTP → dUTP + H2O + Oxidized thioredoxin  (cytosol)
   Genes: g.32259.CDS.2614 or g.32259.CDS.1748

33. adenylate kinase (dUTP)
   AMP + dUTP ⇌ ADP + dUDP  (cytosol)
   Genes: 649757.3.peg.1389

34. Nucleoside-Diphosphate Kinase (ATP:dUDP), EC 2.7.4.6
   ATP + dUDP ⇌ ADP + dUTP  (cytosol)

35. ATP:dUMP Phosphotransferase
   ATP + dUMP ⇌ ADP + dUDP  (cytosol)
   Genes: g.32259.CDS.1566

36. Uridine triphosphate:AMP phosphotransferase
   AMP + UTP ⇌ ADP + UDP  (cytosol)
   Genes: 649757.3.peg.1389

37. Purine-Nucleoside Phosphorylase (Adenosine), EC 2.4.2.1
   Adenosine + phosphate ⇌ Adenine + alpha-D-Ribose 1-phosphate  (cytosol)
   Genes: g.32259.CDS.1668 or g.32259.CDS.1947

38. adenine deaminase, EC 3.5.4.2
   Adenine + H2O + H+ → Hypoxanthine + Ammonium  (cytosol)
   Genes: g.32259.CDS.1713

39. Purine-Nucleoside Phosphorylase (Xanthosine), EC 2.4.2.-, 2.4.2.1
   phosphate + xanthosine ⇌ alpha-D-Ribose 1-phosphate + Xanthine  (cytosol)
   Genes: g.32259.CDS.1668 or g.32259.CDS.1947

40. ribonucleoside-triphosphate reductase (ATP), EC 1.17.4.2
   ATP + Reduced thioredoxin → dATP + H2O + Oxidized thioredoxin  (cytosol)
   Genes: g.32259.CDS.2614 or g.32259.CDS.1748

41. ribonucleoside-triphosphate reductase (GTP), EC 1.17.4.2
   GTP + Reduced thioredoxin → dGTP + H2O + Oxidized thioredoxin  (cytosol)
   Genes: g.32259.CDS.2614 or g.32259.CDS.1748

42. Sulfate Adenylyltransferase, EC 2.7.7.4
   ATP + H+ + sulfate → 5-adenylyl sulfate(2-) + Diphosphate  (cytosol)
   Genes: g.32259.CDS.609 or g.32259.CDS.345

43. Thymidylate Synthase, EC 2.1.1.45
   dUMP + 5,10-Methylenetetrahydrofolate → 7,8-Dihydrofolate + dTMP  (cytosol)
   Genes: g.32259.CDS.1881

44. DTMP Kinase, EC 2.7.4.12, 2.7.4.13, 2.7.4.9
   ATP + dTMP → ADP + dTDP  (cytosol)

45. adenylate kinase (dTTP)
   AMP + dTTP ⇌ ADP + dTDP  (cytosol)
   Genes: 649757.3.peg.1389

46. Nucleoside-Diphosphate Kinase (ATP:dTDP), EC 2.7.4.6
   ATP + dTDP ⇌ ADP + dTTP  (cytosol)

47. UMP Kinase, EC 2.7.4.14, 2.7.4.22, 2.7.4.4
   ATP + UMP ⇌ ADP + UDP  (cytosol)
   Genes: 649757.3.peg.1511

48. ITPcytidine 5-phosphotransferase
   Cytidine + ITP(3-) → CMP + H+ + IDP(3-)  (cytosol)
   Genes: g.32259.CDS.1055 or g.32259.CDS.556 or g.32259.CDS.1014 or g.32259.CDS.1155 or g.32259.CDS.910 or g.32259.CDS.151

49. Nucleoside-Diphosphate Kinase (ATP:IDP), EC 2.7.4.6
   ATP + IDP(3-) ⇌ ADP + ITP(3-)  (cytosol)

Genes: g.32259.CDS.1713, 649757.3.peg.1389, g.32259.CDS.1870, g.32259.CDS.2396, g.32259.CDS.2062, 649757.3.peg.2401, g.32259.CDS.2703, g.32259.CDS.670, g.32259.CDS.1055, g.32259.CDS.556, g.32259.CDS.1014, g.32259.CDS.1155, g.32259.CDS.910, g.32259.CDS.151, g.32259.CDS.703, g.32259.CDS.2621, g.32259.CDS.1668, g.32259.CDS.1947, 649757.3.peg.1871, 649757.3.peg.2263, 649757.3.peg.474, g.32259.CDS.181, g.32259.CDS.2614, g.32259.CDS.1748, g.32259.CDS.609, g.32259.CDS.345, g.32259.CDS.1881, 649757.3.peg.1511, g.32259.CDS.1566

Subsystem: Nucleotide interconversion